AGORA2 Staphylococcus aureus subsp aureus 21305: Valine, leucine, and isoleucine metabolism
Organism: Staphylococcus aureus subsp aureus 21305
33 reactions and 26 genes.

reaction | equation | compartment | EC | gene rule | PMID
2MEBCOADH: (S)-2-methylbutanoyl-CoA:enzyme N6-(dihydrolipoyl)lysine S-(2-methylbutanoyl)transferase | 2-methylbutanoyl-CoA(4-) + dihydrolipoamide <-> S-(2-Methylbutanoyl)-dihydrolipoamide + CoA | cytosol | 2.3.1.168 | SA21305_RS15730 | -
3MEBCOADH: 3-methylbutanoyl-CoA:enzyme N6-(dihydrolipoyl)lysine | dihydrolipoamide + Isovaleryl-CoA <-> S-(2-Methylbutanoyl)-dihydrolipoamide + CoA | cytosol | 2.3.1.168 | SA21305_RS15730 | -
LPAMMBT2 | 2-Methyl-1-hydroxybutyl-TPP + lipoamide <-> S-(2-Methylbutanoyl)-dihydrolipoamide + Thiamine diphosphate | cytosol | 1.2.4.4 | SA21305_RS15735 and SA21305_RS15740 | -
3MOBDC2: Branched-chain alpha-keto acid dehydrogenase, E1 component, beta subunit (EC 1.2.4.4) | 3-methyl-2-oxobutanoate + H+ + Thiamine diphosphate -> 2-Methyl-1-hydroxypropyl-TPP + CO2 | cytosol | 1.2.4.4 | SA21305_RS15740 and SA21305_RS15735 | -
LPAMMPT | 2-Methyl-1-hydroxypropyl-TPP + lipoamide <-> S-(2-Methylpropanoyl)-dihydrolipoamide + Thiamine diphosphate | cytosol | 1.2.4.4 | SA21305_RS15740 and SA21305_RS15735 | -
DHLCOALT: 2-methylpropanoyl-coa[c]:enzyme N6-(dihydrolipoyl)lysine | dihydrolipoamide + isobutyryl-CoA(4-) <-> S-(2-Methylpropanoyl)-dihydrolipoamide + CoA | cytosol | 2.3.1.168 | SA21305_RS15730 | -
3MOPDC2: 3 methyl 2 oxopentanoate decarboxylase | 3-methyl-2-oxopentanoate + H+ + Thiamine diphosphate -> 2-Methyl-1-hydroxybutyl-TPP + CO2 | cytosol | 1.2.4.4 | SA21305_RS15740 and SA21305_RS15735 | -
4MOPDC2: 4-methyl-2-oxopentanoate decarboxylase | 4-methyl-2-oxopentanoate + H+ + Thiamine diphosphate -> 3-Methyl-1-hydroxybutyl-TPP + CO2 | cytosol | 1.2.4.4 | SA21305_RS15740 and SA21305_RS15735 | -
LPAMMBT | 3-Methyl-1-hydroxybutyl-TPP + lipoamide <-> S-(3-Methylbutanoyl)-dihydrolipoamide + Thiamine diphosphate | cytosol | 1.2.4.4 | SA21305_RS15735 and SA21305_RS15740 | -
ACHBPL: (S)-2-Aceto-2-hydroxybutanoate pyruvate-lyase (carboxylating) | 2-Oxobutanoate + Hydroxy ethyl Thiamin diphosphate <-> (S)-2-Aceto-2-hydroxybutanoate + Thiamine diphosphate | cytosol | 2.2.1.6 | 904759.3.1996_6.peg or 904759.3.1997_7.peg | -
2AHBUTI: (S)-2-Aceto-2-hydroxybutanoate isomerase | (S)-2-Aceto-2-hydroxybutanoate <-> (R)-3-Hydroxy-3-methyl-2-oxopentanoate | cytosol | 1.1.1.86, 5.4.99.3 | SA21305_RS14000 | -
23DHMPO: (R)-2,3-Dihydroxy-3-methylpentanoate:NADP+ oxidoreductase | (R)-2,3-Dihydroxy-3-methylpentanoate + NADP+ <-> (R)-3-Hydroxy-3-methyl-2-oxopentanoate + H+ + NADPH | cytosol | 1.1.1.86 | SA21305_RS14000 | -
KARA2: ketol-acid reductoisomerase (2-Acetolactate) | (S)-2-Aceto-2-hydroxybutanoate + H+ + NADPH <-> (R)-2,3-Dihydroxy-3-methylpentanoate + NADP+ | cytosol | 1.1.1.86 | 904759.3.1998.peg | -
DHAD2: Dihydroxy-acid dehydratase (2,3-dihydroxy-3-methylpentanoate) | (R)-2,3-Dihydroxy-3-methylpentanoate -> 3-methyl-2-oxopentanoate + H2O | cytosol | 4.2.1.9 | 904759.3.1995.peg | -
ILETA: Isoleucine Transaminase | 2-Oxoglutarate + L-isoleucine <-> 3-methyl-2-oxopentanoate + L-glutamate | cytosol | 2.6.1.42 | 904759.3.1640_18.peg | -
LEUTA: Leucine Transaminase | 2-Oxoglutarate + L-leucine <-> 4-methyl-2-oxopentanoate + L-glutamate | cytosol | 2.6.1.42, 2.6.1.6, 2.6.1.67 | 904759.3.1640_18.peg | -
VALTA: Valine Transaminase | 2-Oxoglutarate + L-valine <-> 3-methyl-2-oxobutanoate + L-glutamate | cytosol | 2.6.1.42, 2.6.1.6 | 904759.3.1640_18.peg | -
3MOBS: 3-methyl-2-oxobutanoate synthase | 3-Carboxy-3-hydroxy-4-methylpentanoate + CoA + H+ <-> 3-methyl-2-oxobutanoate + Acetyl-CoA + H2O | cytosol | 2.3.3.13, 4.1.3.12 | 904759.3.1999.peg | -
ACLS_a: pyruvatethiamin diphosphate acetaldehydetransferase | H+ + Pyruvate + Thiamine diphosphate -> CO2 + Hydroxy ethyl Thiamin diphosphate | cytosol | 2.2.1.6 | SA21305_RS07255 or (SA21305_RS13990 and SA21305_RS13995) or SA21305_RS07665 or (SA21305_RS09665 and SA21305_RS09660) | -
ACLS_b: 2-Acetolactate pyruvate-lyase (carboxylating) | (S)-2-Acetolactate + Thiamine diphosphate <-> Hydroxy ethyl Thiamin diphosphate + Pyruvate | cytosol | 2.2.1.6 | 904759.3.1996_6.peg or 904759.3.1997_7.peg | -
LPAMS: Lipoamide synthase | S-Acetyldihydrolipoamide + Thiamine diphosphate -> Hydroxy ethyl Thiamin diphosphate + lipoamide | cytosol | 1.2.4.1 | SA21305_RS09660 and SA21305_RS09665 | -
ACOAD20: (S)-2-methylbutanoyl-CoA:oxygen 2,3-oxidoreductase | 2 2-methylbutanoyl-CoA(4-) + O2 -> 2 2-methylcrotonoyl-CoA(4-) + 2 H2O | cytosol | 1.3.8.1 | SA21305_RS08035 or SA21305_RS07315 | -
DHAD1: dihydroxy-acid dehydratase (2,3-dihydroxy-3-methylbutanoate) | (R)-2,3-Dihydroxy-3-methylbutanoate -> 3-methyl-2-oxobutanoate + H2O | cytosol | 4.2.1.9 | 904759.3.1995.peg | -
HIBD: 3 hydroxyisobutyrate dehydrogenase | 3-hydroxy-2-methylpropanoate + NAD+ -> 2-methyl-3-oxopropanoate + H+ + NADH | cytosol | 1.1.1.31 | SA21305_RS11535 or SA21305_RS07025 | -
IPMD2: (2R,3S)-3-methylmalate:NAD+ oxidoreductase | D-erythro-3-Methylmalate + NAD+ -> 2-Oxobutanoate + CO2 + NADH | cytosol | - | 904759.3.2000.peg | -
IPMDr: 3-isopropylmalate dehydrogenase (EC 1.1.1.85) | 3-Carboxy-2-hydroxy-4-methylpentanoate + NAD+ <-> 3-Carboxy-4-methyl-2-oxopentanoate + H+ + NADH | cytosol | 1.1.1.85 | 904759.3.2000.peg | -
OMCDC: 2-Oxo-4-methyl-3-carboxypentanoate decarboxylation | 3-Carboxy-4-methyl-2-oxopentanoate + H+ -> 4-methyl-2-oxopentanoate + CO2 | cytosol | 1.1.1.85 | - | -
IPPMIa: 3-isopropylmalate dehydratase | 3-Carboxy-2-hydroxy-4-methylpentanoate <-> 2-Isopropylmaleate + H2O | cytosol | 4.2.1.33 | 904759.3.2001_15.peg or 904759.3.2002_16.peg | -
IPPMIb: 2-isopropylmalate hydratase | 2-Isopropylmaleate + H2O <-> 3-Carboxy-3-hydroxy-4-methylpentanoate | cytosol | 4.2.1.33 | 904759.3.2001_15.peg or 904759.3.2002_16.peg | -
KARA1: ketol-acid reductoisomerase (2,3-dihydroxy-3-methylbutanoate) | (R)-2,3-Dihydroxy-3-methylbutanoate + NADP+ <-> (S)-2-Acetolactate + H+ + NADPH | cytosol | 1.1.1.86 | 904759.3.1998.peg | -
ALACI: (S)-2-Acetolactate isomerase | (S)-2-Acetolactate <-> 2-Oxo-3-hydroxyisovalerate | cytosol | 5.4.99.3, 1.1.1.86 | 904759.3.1998.peg | -
KARA3: ketol-acid reductoisomerase (2,3-dihydroxy-3-methylbutanoate) | (R)-2,3-Dihydroxy-3-methylbutanoate + NADP+ <-> 2-Oxo-3-hydroxyisovalerate + H+ + NADPH | cytosol | 1.1.1.86 | 904759.3.1998.peg | -
MACCOAT: 2-Methylacetyl-CoA thiolase | 2-methylacetoacetyl-CoA(4-) + CoA -> Acetyl-CoA + Propanoyl-CoA | cytosol | 2.3.1.16 | SA21305_RS06360 or SA21305_RS07030 or SA21305_RS12400 | -

Genes: SA21305_RS14000, SA21305_RS15730, SA21305_RS15740, SA21305_RS15735, 904759.3.1999.peg, 904759.3.1996_6.peg, 904759.3.1997_7.peg, SA21305_RS07255, SA21305_RS13990, SA21305_RS13995, SA21305_RS07665, SA21305_RS09665, SA21305_RS09660, SA21305_RS08035, SA21305_RS07315, 904759.3.1998.peg, 904759.3.1995.peg, SA21305_RS11535, SA21305_RS07025, 904759.3.1640_18.peg, 904759.3.2000.peg, 904759.3.2001_15.peg, 904759.3.2002_16.peg, SA21305_RS06360, SA21305_RS07030, SA21305_RS12400